33039.31 (emmamglass/ProbioticsAndWomensHealth): Pyrimidine metabolism
Organism: Mediterraneibacter torques
54 reactions and 46 genes.
The model file names no subsystems; reactions are grouped by the subsystem or pathway that their identifiers have in BiGG, VMH, KEGG or MetaCyc, so a group may be only a fragment of its pathway.
The model names genes by KEGG entries, such as bana:BARAN1_0251. These are probably homologs, not this organism's own genes.

1. 5'-Nucleotidase (Dcmp), EC 3.1.3.-, 3.1.3.5
   dCMP + H2O -> Deoxycytidine + Phosphate  (cytosol)
   Genes: bana:BARAN1_0251 or plw:D5F53_23055

2. Cytidine-5'-Monophosphate Phosphohydrolase, EC 3.1.3.5, 3.1.3.91
   CMP + H2O -> Cytidine + Phosphate  (cytosol)
   Genes: bana:BARAN1_0251 or plw:D5F53_23055

3. dCTP:cytidine 5'-phosphotransferase, EC 2.7.1.48
   dCTP + Cytidine <-> CMP + H+ + dCDP  (cytosol)
   Genes: rgn:RGna_01365 or dfs:HGD76_05400

4. Cytidylate Kinase, EC 2.7.4.14, 2.7.4.25
   ATP + H+ + dCMP <-> dCDP + ADP  (cytosol)
   Genes: blau:DQQ01_08980 or anr:Ana3638_08375 or eel:EUBELI_01147 or byl:A4V09_06825 or rto:RTO_20210

5. 2'-Deoxycytidine diphosphate:oxidized-thioredoxin 2'-oxidoreductase, EC 1.17.4.1
   CDP + trdrd <-> H2O + dCDP + trdox  (cytosol)
   Genes: ddl:Desdi_0256 or rgn:RGna_08020 or bdo:EL88_08920 or fpa:FPR_04280

6. dCTP:uridine 5'-phosphotransferase, EC 2.7.1.48
   Uridine + dCTP <-> H+ + UMP + dCDP  (cytosol)
   Genes: rgn:RGna_01365 or dfs:HGD76_05400

7. Rxnqt-4150, EC 3.1.3.5
   UMP + H2O -> Uridine + Phosphate  (cytosol)
   Genes: bana:BARAN1_0251 or plw:D5F53_23055

8. ITP:uridine 5'-phosphotransferase, EC 2.7.1.48
   ITP + Uridine <-> IDP + H+ + UMP  (cytosol)
   Genes: rgn:RGna_01365 or dfs:HGD76_05400

9. ITP:cytidine 5'-phosphotransferase, EC 2.7.1.48
   ITP + Cytidine <-> CMP + H+ + IDP  (cytosol)
   Genes: rgn:RGna_01365 or dfs:HGD76_05400

10. Ump Kinase, EC 2.7.4.14, 2.7.4.22, 2.7.4.4
   ATP + H+ + UMP <-> ADP + UDP  (cytosol)
   Genes: blau:DQQ01_08980 or anr:Ana3638_08375 or rgn:RGna_17105 or eel:EUBELI_01147 or byl:A4V09_06825 or rto:RTO_20210

11. dUTP:uridine 5'-phosphotransferase, EC 2.7.1.48
   Uridine + dUTP <-> H+ + UMP + dUDP  (cytosol)
   Genes: rgn:RGna_01365 or dfs:HGD76_05400

12. dGTP:uridine 5'-phosphotransferase, EC 2.7.1.48
   dGTP + Uridine <-> H+ + UMP + dGDP  (cytosol)
   Genes: rgn:RGna_01365 or dfs:HGD76_05400

13. GTP:uridine 5'-phosphotransferase, EC 2.7.1.48
   GTP + Uridine <-> GDP + H+ + UMP  (cytosol)
   Genes: rgn:RGna_01365 or dfs:HGD76_05400

14. UTP:uridine 5'-phosphotransferase, EC 2.7.1.48
   UTP + Uridine <-> UDP + H+ + UMP  (cytosol)
   Genes: rgn:RGna_01365 or dfs:HGD76_05400

15. dTTP:uridine 5'-phosphotransferase, EC 2.7.1.48
   Uridine + TTP <-> H+ + UMP + dTDP  (cytosol)
   Genes: rgn:RGna_01365 or dfs:HGD76_05400

16. ATP:uridine 5'-phosphotransferase, EC 2.7.1.48
   ATP + Uridine <-> ADP + H+ + UMP  (cytosol)
   Genes: rgn:RGna_01365 or dfs:HGD76_05400

17. dATP:uridine 5'-phosphotransferase, EC 2.7.1.48
   dATP + Uridine <-> H+ + UMP + dADP  (cytosol)
   Genes: rgn:RGna_01365 or dfs:HGD76_05400

18. dATP:cytidine 5'-phosphotransferase, EC 2.7.1.48
   dATP + Cytidine <-> CMP + H+ + dADP  (cytosol)
   Genes: rgn:RGna_01365 or dfs:HGD76_05400

19. dTTP:cytidine 5'-phosphotransferase, EC 2.7.1.48
   TTP + Cytidine <-> dTDP + CMP + H+  (cytosol)
   Genes: rgn:RGna_01365 or dfs:HGD76_05400

20. ATP:dTMP phosphotransferase, EC 2.7.4.12, 2.7.4.13, 2.7.4.9
   ATP + H+ + dTMP <-> ADP + dTDP  (cytosol)

21. dGTP:cytidine 5'-phosphotransferase, EC 2.7.1.48
   dGTP + Cytidine <-> CMP + H+ + dGDP  (cytosol)
   Genes: rgn:RGna_01365 or dfs:HGD76_05400

22. 2'-Deoxyuridine 5'-diphosphate:oxidized-thioredoxin, EC 1.17.4.1
   UDP + trdrd <-> dUDP + H2O + trdox  (cytosol)
   Genes: ddl:Desdi_0256 or rgn:RGna_08020 or bdo:EL88_08920 or fpa:FPR_04280

23. dUTP:cytidine 5'-phosphotransferase, EC 2.7.1.48
   dUTP + Cytidine <-> CMP + H+ + dUDP  (cytosol)
   Genes: rgn:RGna_01365 or dfs:HGD76_05400

24. Thioredoxin Reductase (Nadph), EC 1.6.4.5, 1.8.1.9
   trdox + NADPH + H+ <-> trdrd + NADP  (cytosol)
   Genes: phx:KGNDJEFE_01749 or mkn:MKAN_27165 or elm:ELI_0642 or rto:RTO_05590

25. Uridine:Phosphate Alpha-D-Ribosyltransferase, EC 2.4.2.2, 2.4.2.3
   Phosphate + Uridine <-> Uracil + Ribose 1-phosphate  (cytosol)
   Genes: ere:EUBREC_0292

26. deoxyuridine:orthophosphate 2-deoxy-D-ribosyltransferase, EC 2.4.2.1, 2.4.2.23, 2.4.2.3
   Phosphate + Deoxyuridine <-> Uracil + deoxyribose-1-phosphate  (cytosol)
   Genes: blau:DQQ01_08740 or ere:EUBREC_0292

27. UMP diphosphorylase, EC 2.4.2.9
   Uracil + PRPP -> PPi + H+ + UMP  (cytosol)
   Genes: rgn:RGna_11195

28. Uracil,Fmnh2:Oxygen Oxidoreductase (Uracil Hydroxylating, Ring-Opening), EC 1.14.99.46
   O2 + Uracil + FMNH2 -> (2Z)-3-(carbamoylamino)prop-2-eneperoxoic acid + FMN  (cytosol)
   Genes: pmk:MDS_4192

29. UTP:cytidine 5'-phosphotransferase, EC 2.7.1.48
   UTP + Cytidine <-> UDP + CMP + H+  (cytosol)
   Genes: rgn:RGna_01365 or dfs:HGD76_05400

30. ATP:cytidine 5'-phosphotransferase, EC 2.7.1.-, 2.7.1.213, 2.7.1.48
   ATP + Cytidine <-> ADP + CMP + H+  (cytosol)
   Genes: rgn:RGna_01365 or dfs:HGD76_05400

31. GTP:cytidine 5'-phosphotransferase, EC 2.7.1.-, 2.7.1.48
   GTP + Cytidine <-> GDP + CMP + H+  (cytosol)
   Genes: rgn:RGna_01365 or dfs:HGD76_05400

32. 5-Methylcytosine aminohydrolase, EC 3.5.4.1
   5-Methylcytosine + H2O + H+ <-> Thymine + NH3  (cytosol)
   Genes: loki:Lokiarch_40350

33. Cytosine aminohydrolase, EC 3.5.4.1
   Cytosine + H2O + H+ -> Uracil + NH3  (cytosol)
   Genes: loki:Lokiarch_40350

34. Cytidylate Kinase, EC 2.7.4.14, 2.7.4.25
   ATP + CMP + H+ <-> CDP + ADP  (cytosol)
   Genes: blau:DQQ01_08980 or anr:Ana3638_08375 or eel:EUBELI_01147 or byl:A4V09_06825 or rto:RTO_20210

35. 3-Hydroxypropionate:Nadp+ Oxidoreductase, EC 1.1.1.-, 1.1.1.298
   Hydracrylic acid + NADP <-> 3-Oxopropanoate + NADPH + H+  (cytosol)
   Genes: chyo:CHH_0916

36. Dcmp Aminohydrolase, EC 3.5.4.12
   H2O + H+ + dCMP <-> NH3 + dUMP  (cytosol)
   Genes: rgn:RGna_11190

37. 5'-Nucleotidase (Dump), EC 3.1.3.5
   dUMP + H2O -> Deoxyuridine + Phosphate  (cytosol)
   Genes: bana:BARAN1_0251 or plw:D5F53_23055

38. 5,10-Methylenetetrahydrofolate:dUMP C-methyltransferase, EC 2.1.1.45
   5-10-Methylenetetrahydrofolate + dUMP -> dTMP + Dihydrofolate  (cytosol)
   Genes: rgn:RGna_05860

39. 5'-nucleotidase (dTMP), EC 3.1.3.35, 3.1.3.5
   dTMP + H2O -> Thymidine + Phosphate  (cytosol)
   Genes: bana:BARAN1_0251 or plw:D5F53_23055

40. Dihydropyrimidinase, EC 3.5.2.2
   Hydrouracil + H2O <-> 3-Ureidopropanoate + H+  (cytosol)
   Genes: csci:HDCHBGLK_02488

41. 5,6-Dihydrothymine amidohydrolase, EC 3.5.2.2
   Dihydrothymine + H2O <-> 3-Ureidoisobutyrate + H+  (cytosol)
   Genes: csci:HDCHBGLK_02488

42. CTP synthase, EC 6.3.4.2
   UTP + H2O + ATP + L-Glutamine -> ADP + Phosphate + L-Glutamate + CTP + 2 H+  (cytosol)
   Genes: blau:DQQ01_08910

43. Utp:Ammonia Ligase (Adp-Forming), EC 6.3.4.2
   ATP + NH3 + UTP -> ADP + Phosphate + CTP + 2 H+  (cytosol)
   Genes: blau:DQQ01_08910

44. OPRT, EC 2.4.2.10
   Orotidylic acid + PPi + H+ <-> PRPP + Orotate  (cytosol)
   Genes: rgn:RGna_07735

45. (S)-Dihydroorotate:Nad+ Oxidoreductase, EC 1.3.1.14, 1.3.3.2
   NAD + S-Dihydroorotate <-> NADH + Orotate + H+  (cytosol)
   Genes: tnu:BD01_1552 or rgn:RGna_07760 or tsu:Tresu_2513

46. Dutp Pyrophosphatase, EC 3.6.1.19, 3.6.1.23
   dUTP + H2O -> PPi + 2 H+ + dUMP  (cytosol)
   Genes: ntr:B0W44_04475 or rto:RTO_22240 or rgn:RGna_01275 or pbq:C3V37_07720

47. CARBPSYN-RXN, EC 6.3.5.5
   H2O + 2 ATP + L-Glutamine + H2CO3 -> 2 ADP + Phosphate + L-Glutamate + 2 H+ + Carbamoylphosphate  (cytosol)
   Genes: blau:DQQ01_08890 or csci:HDCHBGLK_01948 or haxi:HAALTHF_04080n or blau:DQQ01_08895

48. ASPCARBTRANS-RXN, EC 2.1.3.2
   Carbamoylphosphate + L-Aspartate -> Phosphate + H+ + N-Carbamoyl-L-aspartate  (cytosol)
   Genes: eel:EUBELI_20217 or rto:RTO_27440 or rbp:B6259_03375 or rto:RTO_27450

49. Dihydroorotase, EC 3.5.2.3
   N-Carbamoyl-L-aspartate + H+ <-> H2O + S-Dihydroorotate  (cytosol)
   Genes: rto:RTO_22180

50. ODCase, EC 4.1.1.23
   H+ + Orotidylic acid -> CO2 + UMP  (cytosol)
   Genes: rgn:RGna_07770

51. 2',3'-Cyclic UMP 3'-nucleotidohydrolase, EC 3.1.4.16
   2',3'-Cyclic UMP + H2O <-> 3'-UMP + H+  (cytosol)
   Genes: plw:D5F53_23055

52. 3'-nucleotidase (3'-UMP), EC 3.1.3.6
   H2O + 3'-UMP -> Phosphate + Uridine  (cytosol)
   Genes: plw:D5F53_23055

53. 2',3'-Cyclic CMP 3'-nucleotidohydrolase, EC 3.1.4.16
   2',3'-Cyclic CMP + H2O <-> 3'-CMP + H+  (cytosol)
   Genes: plw:D5F53_23055

54. 3'-nucleotidase (3'-cMP), EC 3.1.3.6
   H2O + 3'-CMP -> Phosphate + Cytidine  (cytosol)
   Genes: plw:D5F53_23055

Genes: bana:BARAN1_0251, plw:D5F53_23055, tnu:BD01_1552, rgn:RGna_07760, tsu:Tresu_2513, loki:Lokiarch_40350, blau:DQQ01_08980, anr:Ana3638_08375, eel:EUBELI_01147, byl:A4V09_06825, rto:RTO_20210, rgn:RGna_17105, chyo:CHH_0916, rgn:RGna_11190, phx:KGNDJEFE_01749, mkn:MKAN_27165, elm:ELI_0642, rto:RTO_05590, blau:DQQ01_08740, ere:EUBREC_0292, csci:HDCHBGLK_02488, blau:DQQ01_08910, rto:RTO_22180, ddl:Desdi_0256, rgn:RGna_08020, bdo:EL88_08920, fpa:FPR_04280, rgn:RGna_05860, eel:EUBELI_20217, rto:RTO_27440, rbp:B6259_03375, rto:RTO_27450, rgn:RGna_07735, ntr:B0W44_04475, rto:RTO_22240, rgn:RGna_01275, pbq:C3V37_07720, rgn:RGna_01365, dfs:HGD76_05400, blau:DQQ01_08890, csci:HDCHBGLK_01948, haxi:HAALTHF_04080n, blau:DQQ01_08895, rgn:RGna_07770, rgn:RGna_11195, pmk:MDS_4192